One subsystem of SRR9220722.asm1 (Gibbons-Lab/2021_microbiome_course_data), a genome-scale metabolic model of an organism or community that the file does not name: 22 reactions and 28 genes.
The model file names no subsystems; reactions are grouped by the subsystem or pathway that their identifiers have in BiGG, VMH, KEGG or MetaCyc, so a group may be only a fragment of its pathway.

reaction | equation | compartment | EC | gene rule | PMID
Alkaline phosphatase (Dihydroneopterin) | 2-Amino-4-hydroxy-6-(erythro-1,2,3-trihydroxypropyl)dihydropteridine triphosphate + 3 H2O → Dihydroneopterin + 2 H+ + 3 Phosphate | cytosol | - | k141_105_111 | -
GTP cyclohydrolase II | GTP + 3 H2O → 2 5 Diamino 6 hydroxy 4 5 phosphoribosylamino pyrimidine + Formate + 2 H+ + Diphosphate | cytosol | - | k141_128_37 | -
ATP:GTP 3'-diphosphotransferase | ATP + GTP → AMP + Guanosine 3'-diphosphate 5'-triphosphate + H+ | cytosol | 2.7.6.5 | k141_127_7 | -
Hydroxymethylpyrimidine kinase (ATP) | 4-Amino-5-hydroxymethyl-2-methylpyrimidine + ATP → 4-Amino-2-methyl-5-phosphomethylpyrimidine + ADP + H+ | cytosol | - | k141_222_149 | -
6-hydroxymethyl-dihydropterin pyrophosphokinase | 6-hydroxymethyl dihydropterin + ATP → 6-hydroxymethyl-dihydropterin pyrophosphate + AMP + H+ | cytosol | - | k141_169_305 | -
Lipoate-ATP adenylate transferase | ATP + H+ + Lipoate → Lipoyl-AMP + Diphosphate | cytosol | - | k141_169_147 | -
Nicotinamide ribonucleotide phosphohydrolase | H2O + NMN → Phosphate + N Ribosylnicotinamide | cytosol | - | k141_172_111 | -
Purine-nucleoside phosphorylase | Phosphate + N Ribosylnicotinamide ⇌ Nicotinamide + Alpha-D-Ribose 1-phosphate + H+ | cytosol | - | k141_169_145 | -
Nucleotide phosphatase | Nicotinate D-ribonucleoside + Phosphate ⇌ Nicotinate + Alpha-D-Ribose 1-phosphate + H+ | cytosol | - | k141_169_145 | -
Pantothenate synthase | Beta-Alanine + ATP + (R)-Pantoate → AMP + (R)-Pantothenate + Diphosphate + H+ | cytosol | - | k141_169_297 | -
Phosphopantothenate-cysteine ligase | D-4'-Phosphopantothenate + CTP + L-Cysteine → N-((R)-4-Phosphopantothenoyl)-L-cysteine + CMP + Diphosphate + H+ | cytosol | - | k141_127_18 | -
Pyridoxal kinase | ATP + Pyridoxal → ADP + Pyridoxal 5'-phosphate + H+ | cytosol | - | k141_222_149 | -
Riboflavin synthase | 4-(1-D-Ribitylamino)-5-aminouracil + 3,4-dihydroxy-2-butanone 4-phosphate → 6,7-Dimethyl-8-(1-D-ribityl)lumazine + 2 H2O + Phosphate | cytosol | - | k141_105_79 | -
Staphyloferrin A Mediated Iron Acquisition | Fe2+ + Staphyloferrin A ⇌ Iron bound extracellular staphyloferrin A | extracellular space | - | k141_57_199 and k141_57_200 and k141_57_201 | -
Staphyloferrin B Mediated Iron Acquisition | Fe2+ + Staphyloferrin B ⇌ Iron bound extracellular staphyloferrin B | extracellular space | - | k141_57_199 and k141_57_200 and k141_57_201 | -
Superoxide dismutase | 2 Superoxide anion + 2 H+ → Hydrogen peroxide + O2 | cytosol | - | k141_172_37 | -
Hydrogen peroxide reductase (thioredoxin) | Hydrogen peroxide + Reduced thioredoxin → 2 H2O + Oxidized thioredoxin | cytosol | 1.11.1.15, 1.11.1.16 | k141_166_100 or k141_187_65 or k141_57_183 or (k141_159_28 and k141_187_65) or (k141_159_28 and k141_18_6) or (k141_159_28 and k141_190_14) or (k141_187_65 and k141_57_183) or (k141_187_65 and k141_57_182 and k141_57_183) or (k141_18_6 and k141_57_182 and k141_57_183) | -
Thiazole phosphate synthesis | ATP + L-Cysteine + 1-deoxy-D-xylulose 5-phosphate + L-Tyrosine → 4-Hydroxy-benzyl alcohol + 4-Methyl-5-(2-phosphoethyl)-thiazole + L-Alanine + AMP + CO2 + H2O + Diphosphate + H+ | cytosol | - | k141_1_82 | -
Uroporphyrinogen methyltransferase | 2 S-Adenosyl-L-methionine + Uroporphyrinogen III → 2 S-Adenosyl-L-homocysteine + Dihydrosirohydrochlorin + H+ | cytosol | - | k141_59_183 | -
Glycine-cleavage complex | GcvH N6-(lipoyl)lysine + Glycine + H+ → CO2 + S-Aminomethyldihydrolipoylprotein (gcvH) | cytosol | - | k141_96_82 and k141_96_83 | -
Glycine cleavage complex | S-Aminomethyldihydrolipoylprotein (gcvH) + 5,6,7,8-Tetrahydrofolate → Dihydrolipolprotein (gcvH) + 5,10-Methylenetetrahydrofolate + Ammonium | cytosol | - | k141_96_81 and k141_96_82 | -
Glycine-cleavage complex | Dihydrolipolprotein (gcvH) + NAD+ ⇌ GcvH N6-(lipoyl)lysine + H+ + NADH | cytosol | - | k141_169_279 and k141_96_82 | -

Genes: k141_105_111, k141_96_82, k141_96_83, k141_96_81, k141_169_279, k141_128_37, k141_127_7, k141_222_149, k141_169_305, k141_169_147, k141_172_111, k141_169_145, k141_169_297, k141_127_18, k141_105_79, k141_57_199, k141_57_200, k141_57_201, k141_172_37, k141_166_100, k141_187_65, k141_57_183, k141_159_28, k141_18_6, k141_190_14, k141_57_182, k141_1_82, k141_59_183

Subsystem: Cofactor and Prosthetic Group Metabolism